One subsystem of Nostoc-punctiforme (paromita98/RECONSTRUCTION-OF-GENOME-SCALE-METABOLIC-MODEL), a genome-scale metabolic model of Nostoc punctiforme: 3 reactions.

1. GDP-mannose: D-fructose-6-phosphate 2-alpha-D-mannosyltransferase, EC 2.4.1.246
   2 H+ + D-fructose-6-phosphate + GDP-mannose <=> GDP + Mannosylfructose 6-phosphate  (cytosol)
   KEGG R08947; MetaNetX MNXR112437

2. beta-D-fructofuranosyl-alpha-D-mannopyranoside-6F-phosphatephosphohydrolase, EC 3.1.3.79
   H2O + Mannosylfructose 6-phosphate => Phosphate + 2 H+ + Mannosylfructose  (cytosol)
   KEGG R08982; MetaNetX MNXR112468

3. GDP-mannose: D-fructose-6-phosphate 2-alpha-D-mannosyltransferase, EC 2.4.1.246
   2 H+ + GDP-mannose + 6-O-phosphonato-beta-D-fructofuranose <=> GDP + Mannosylfructose 6-phosphate  (cytosol)

Subsystem: mannosylfructose biosynthesis